One subsystem of Path2Models BMID000000141001, a genome-scale metabolic model of Maribacter sp. (strain HTCC2170 / KCCM 42371): 4 reactions and 6 genes.
The model assigns no subsystems; reactions are grouped by the KEGG pathway of their KEGG reaction, so a group may be only a fragment of its pathway. Arrows are two-way because the pipeline did not curate directions.

1. Penicillin amidohydrolase, EC 3.5.1.11
   H2O + penicillin <-> 6-aminopenicillanic acid zwitterion + fatty acid anion  (intracellular)
   Genes: FB2170_12451 or MetaCyc_GH3X_1838_MONOMER or MetaCyc_GH3X_2728_MONOMER

2. Penicillin hydrolase, EC 3.5.2.6
   H2O + penicillin <-> penicilloic acid  (intracellular)
   Genes: FB2170_01851

3. (7R)-7-(4-carboxybutanamido)cephalosporanate amidohydrolase, EC 3.5.1.93
   H2O + (7R)-7-(4-carboxylatobutanamido)cephalosporanate <-> glutarate(2-) + (7R)-7-aminocephalosporanate  (intracellular)
   Genes: MetaCyc_GH3X_1139_MONOMER

4. R04147, EC 5.1.1.17
   isopenicillin N(1-) <-> penicillin N(1-)  (intracellular)
   Genes: MetaCyc_GH3X_1863_MONOMER

Genes: FB2170_12451, MetaCyc_GH3X_1838_MONOMER, MetaCyc_GH3X_2728_MONOMER, FB2170_01851, MetaCyc_GH3X_1139_MONOMER, MetaCyc_GH3X_1863_MONOMER

Subsystem: Penicillin and cephalosporin biosynthesis